Pathway: Ether lipid metabolism - Campylobacter lari CCUG 22395
KEGG pathway clq00565
Organism: Campylobacter lari CCUG 22395 (Prokaryotes > Bacteria > Campylobacterota > Campylobacter)
Genes are placed on KEGG's reference pathway by orthology. The organism may not use every step.
Class: Metabolism > Lipid metabolism

Reactions:
- O-1-Alk-1-enyl-2-acyl-sn-glycero-3-phosphoethanolamine => 1-(1-Alkenyl)-sn-glycero-3-phosphoethanolamine. O-1-Alk-1-enyl-2-acyl-sn-glycero-3-phosphoethanolamine + H2O <=> 1-(1-Alkenyl)-sn-glycero-3-phosphoethanolamine + Carboxylate (R07379, EC 3.1.1.4). Catalysed by phospholipase A1/A2: pldA (UPTC4110_1513).
- 1-Radyl-2-acyl-sn-glycero-3-phosphocholine => 1-Organyl-2-lyso-sn-glycero-3-phosphocholine. 1-Radyl-2-acyl-sn-glycero-3-phosphocholine + H2O <=> 1-Organyl-2-lyso-sn-glycero-3-phosphocholine + Carboxylate (R07387, EC 3.1.1.4). Catalysed by phospholipase A1/A2: pldA.
